One subsystem of AGORA2 Enterococcus faecalis D32, a genome-scale metabolic model of Enterococcus faecalis D32, version 2.01: 7 reactions and 10 genes.

1. 4-Hydroxy-L-threonine synthase, EC 4.2.3.1
   H2O + O-Phospho-4-hydroxy-L-threonine -> 4-Hydroxy-L-threonine + phosphate  (cytosol)
   Genes: WP_002356733.1 or EFD32_RS10560

2. 4-Hydroxy-L-threonine decarboxylase
   4-Hydroxy-L-threonine + H+ <-> 3-Aminopropane-1,2-diol + CO2  (cytosol)
   Genes: WP_002355939.1

3. Erythrose 4-phosphate dehydrogenase, EC 1.2.1.72
   D-Erythrose 4-phosphate + H2O + NAD+ <-> 4-Phospho-D-erythronate + 2 H+ + NADH  (cytosol)
   Genes: 1206105.3.1285.peg

4. Erythronate 4-phosphate (4per) dehydrogenase, EC 1.1.1.290
   4-Phospho-D-erythronate + NAD+ <-> H+ + NADH + 2-Oxo-3-hydroxy-4-phosphobutanoate  (cytosol)
   Genes: 1206105.3.2533_4.peg or 1206105.3.2746_4.peg

5. Pyridoxamine Kinase, EC 2.7.1.35
   ATP + Pyridoxamine -> ADP + H+ + Pyridoxamine 5-phosphate  (cytosol)
   Genes: EFD32_RS10555 or WP_002384228.1

6. Pyridoxal Kinase, EC 2.7.1.35
   ATP + Pyridoxal -> ADP + H+ + Pyridoxal 5-phosphate  (cytosol)
   Genes: 1206105.3.149_12.peg or 1206105.3.1635_12.peg

7. Pyridoxine Kinase, EC 2.7.1.35
   ATP + Pyridoxine -> ADP + H+ + Pyridoxine 5-phosphate  (cytosol)
   Genes: WP_002384228.1 or EFD32_RS10555

Subsystem: Vitamin B6 metabolism